Butanoate metabolism - Gardnerella vaginalis 409-05
KEGG pathway gva00650
Organism: Gardnerella vaginalis 409-05 (Prokaryotes > Bacteria > Actinomycetota > Gardnerella)
Genes are placed on KEGG's reference pathway by orthology. The organism may not use every step.
Only part of this genome's gene assignments is listed here.
Class: Metabolism > Carbohydrate metabolism

Reactions
  Acetyl-CoA <=> Acetoacetyl-CoA. 2 Acetyl-CoA <=> CoA + Acetoacetyl-CoA (R00238, EC 2.3.1.9). Catalysed by acetyl-CoA C-acetyltransferase: HMPREF0424_0362.
  Acetoacetyl-CoA + Acetyl-CoA => (S)-3-Hydroxy-3-methylglutaryl-CoA. (S)-3-Hydroxy-3-methylglutaryl-CoA + CoA <=> Acetyl-CoA + H2O + Acetoacetyl-CoA (R01978, EC 2.3.3.10). Catalysed by hydroxymethylglutaryl-CoA synthase: HMPREF0424_0359.
  Succinate <=> Fumarate. Quinone + Succinate <=> Hydroquinone + Fumarate (R02164, EC 1.3.5.1). Catalysed by succinate dehydrogenase flavoprotein subunit: HMPREF0424_0636; succinate dehydrogenase iron-sulfur subunit: HMPREF0424_0867.
  Pyruvate => Acetyl-CoA. Acetyl-CoA + Formate <=> CoA + Pyruvate (R00212, EC 2.3.1.54). Catalysed by formate C-acetyltransferase: pflB (HMPREF0424_0886).
  Pyruvate => (S)-2-Acetolactate. (S)-2-Acetolactate + CO2 <=> 2 Pyruvate (R00226, EC 2.2.1.6). Catalysed by acetolactate synthase I/II/III large subunit: HMPREF0424_1043.
  Butanal => Butanoyl-CoA. Butanal + CoA + NAD+ <=> Butanoyl-CoA + NADH + H+ (R01172, EC 1.2.1.10). Catalysed by acetaldehyde dehydrogenase / alcohol dehydrogenase: HMPREF0424_0254.
  4-Hydroxybutanoic acid <=> Succinate semialdehyde. 4-Hydroxybutanoic acid + NAD+ <=> Succinate semialdehyde + NADH + H+ (R01644, EC 1.1.1.61). Catalysed by 4-hydroxybutyrate dehydrogenase: HMPREF0424_0561.
